Proline Synthesis in Streptococcus pyogenes MGAS10270
Subsystem of Streptococcus_pyogenes_MGAS10270_SEED_model (yw595/SEED), a genome-scale metabolic model of Streptococcus pyogenes MGAS10270. It holds 4 reactions and 3 genes.
The model file names no subsystems; reactions are grouped by the subsystem or pathway that their identifiers have in BiGG, VMH, KEGG or MetaCyc, so a group may be only a fragment of its pathway.

reaction | equation | compartment | EC | gene rule | PMID
rxn00179: ATP:L-glutamate 5-phosphotransferase | ATP + L-Glutamate + H+ <=> ADP + L-Glutamyl 5-phosphate | cytosol | 2.7.2.11 | peg.1489 | -
rxn02373: L-Glutamate-5-semialdehyde:NADP+ 5-oxidoreductase (phosphorylationg) | NADPH + L-Glutamyl 5-phosphate => NADP + Phosphate + L-Glutamate5-semialdehyde | cytosol | 1.2.1.41 | peg.1488 | -
rxn00929: L-Proline:NAD+ 5-oxidoreductase | NAD + L-Proline <=> NADH + H+ + 1-Pyrroline-5-carboxylate | cytosol | 1.5.1.2 | peg.98 | -
rxn00931: L-Proline:NADP+ 5-oxidoreductase | NADP + L-Proline <=> NADPH + H+ + 1-Pyrroline-5-carboxylate | cytosol | 1.5.1.2 | peg.98 | -

Genes: peg.1489, peg.98, peg.1488